One subsystem of SRR9205939.asm1 (Gibbons-Lab/2021_microbiome_course_data), a genome-scale metabolic model of an organism or community that the file does not name: 21 reactions and 27 genes.
The model file names no subsystems; reactions are grouped by the subsystem or pathway that their identifiers have in BiGG, VMH, KEGG or MetaCyc, so a group may be only a fragment of its pathway.

- D-Erythrose 4-phosphate + H2O + Phosphoenolpyruvate => 2-Dehydro-3-deoxy-D-arabino-heptonate 7-phosphate + Phosphate in the cytosol. 3-deoxy-D-arabino-heptulosonate 7-phosphate synthetase (EC 2.5.1.54), encoded by k141_99_19. Rhea 14717, 14718; KEGG R01826; MetaNetX MNXR97218.
- 2-Dehydro-3-deoxy-D-arabino-heptonate 7-phosphate => 3-Dehydroquinate + Phosphate in the cytosol. 3-dehydroquinate synthase (EC 4.2.3.4), encoded by k141_50_124. Rhea 21968, 21969; KEGG R03083; MetaNetX MNXR97447.
- 3-Dehydroquinate => 3-Dehydroshikimate + H2O in the cytosol. 3-dehydroquinate dehydratase, irreversible (EC 4.2.1.10), encoded by k141_50_124 or k141_76_9 or k141_9_25. Rhea 21096, 21097; KEGG R03084; MetaNetX MNXR97449.
- 3-Dehydroshikimate + H+ + NADPH <=> NADP+ + Shikimate in the cytosol. Shikimate dehydrogenase (EC 1.1.1.25, 1.1.1.282), encoded by k141_23_53 or k141_50_124. Rhea 17737, 17738; KEGG R02413; MetaNetX MNXR104378.
- ATP + Shikimate => ADP + H+ + Shikimate 5-phosphate in the cytosol. Shikimate kinase (EC 2.7.1.71), encoded by k141_50_124 or k141_96_101. Rhea 13121, 13122; KEGG R02412; MetaNetX MNXR104379.
- Phosphoenolpyruvate + Shikimate 5-phosphate <=> 5-O-(1-Carboxyvinyl)-3-phosphoshikimate + Phosphate in the cytosol. 3-phosphoshikimate 1-carboxyvinyltransferase (EC 2.5.1.19), encoded by k141_50_124 or k141_50_130. Rhea 21256, 21257; KEGG R03460; MetaNetX MNXR103226.
- 5-O-(1-Carboxyvinyl)-3-phosphoshikimate => Chorismate + Phosphate in the cytosol. Chorismate synthase (EC 4.2.3.5), encoded by k141_89_48. Rhea 21020, 21021; KEGG R01714; MetaNetX MNXR96709.
- Chorismate + L-Glutamine => Anthranilate + L-Glutamate + H+ + Pyruvate in the cytosol. Anthranilate synthase (EC 4.1.3.27), encoded by k141_6_17 or k141_6_18 or (k141_6_17 and k141_6_18) or (k141_6_17 and k141_6_19) or (k141_6_17 and k141_6_20). Rhea 21732, 21733; KEGG R00986; MetaNetX MNXR95843.
- Anthranilate + 5-Phospho-alpha-D-ribose 1-diphosphate => Diphosphate + N-(5-Phospho-D-ribosyl)anthranilate in the cytosol. Anthranilate phosphoribosyltransferase (EC 2.4.2.18), encoded by k141_6_17 or k141_6_18 or k141_6_19. Rhea 11768, 11769; KEGG R01073; MetaNetX MNXR95842.
- N-(5-Phospho-D-ribosyl)anthranilate => 1-(2-Carboxyphenylamino)-1-deoxy-D-ribulose 5-phosphate in the cytosol. Phosphoribosylanthranilate isomerase (irreversible) (EC 5.3.1.24), encoded by k141_68_93 or k141_6_20 or k141_6_21. Rhea 21540, 21541; KEGG R03509; MetaNetX MNXR103156.
- 1-(2-Carboxyphenylamino)-1-deoxy-D-ribulose 5-phosphate + H+ => C'-(3-Indolyl)-glycerol 3-phosphate + CO2 + H2O in the cytosol. Indole-3-glycerol-phosphate synthase (EC 4.1.1.48), encoded by k141_6_20. Rhea 23476, 23477; KEGG R03508; MetaNetX MNXR100814.
- C'-(3-Indolyl)-glycerol 3-phosphate + L-Serine => Glyceraldehyde 3-phosphate + H2O + L-Tryptophan in the cytosol. Tryptophan synthase (indoleglycerol phosphate) (EC 4.2.1.20), encoded by k141_6_16 or k141_6_22 or (k141_6_16 and k141_6_22) or (k141_6_22 and k141_9_68) or (k141_6_16 and k141_6_22 and k141_9_68). Rhea 10532, 10533; KEGG R02722; MetaNetX MNXR104343.
- H2O + L-Tryptophan <=> Indole + Ammonium + Pyruvate in the cytosol. Tryptophanase (L-tryptophan) (EC 4.1.99.1), encoded by k141_34_19. Rhea 19553, 19554; KEGG R00673; MetaNetX MNXR104941.
- Indole + L-Serine => H2O + L-Tryptophan in the cytosol. Tryptophan synthase (indole) (EC 4.2.1.122, 4.2.1.20), encoded by k141_6_16 or k141_9_68 or (k141_6_16 and k141_6_22). Rhea 26434, 26435; KEGG R00674; MetaNetX MNXR104946.
- C'-(3-Indolyl)-glycerol 3-phosphate => Glyceraldehyde 3-phosphate + Indole in the cytosol. Tryptophan synthase (indoleglycerol phosphate) (EC 4.1.2.8, 4.2.1.20), encoded by k141_6_16 or k141_6_22 or (k141_6_16 and k141_6_22). Rhea 14081, 14082; KEGG R02340; MetaNetX MNXR99889.
- 2-Oxoglutarate + L-Phenylalanine <=> L-Glutamate + Phenylpyruvate in the cytosol. Phenylalanine transaminase (EC 2.6.1.1, 2.6.1.5, 2.6.1.57, 2.6.1.9), encoded by k141_28_26 or k141_33_78 or k141_34_34 or k141_37_90 or k141_56_85 or (k141_6_3 and k141_96_115). Rhea 25152, 25153; KEGG R00694; MetaNetX MNXR126234.
- 2-Oxoglutarate + L-Tyrosine <=> 3-(4-Hydroxyphenyl)pyruvate + L-Glutamate in the cytosol. Tyrosine transaminase (EC 2.6.1.1, 2.6.1.5, 2.6.1.57, 2.6.1.9), encoded by k141_28_26 or k141_33_78 or k141_34_34 or k141_37_90 or k141_56_85 or (k141_6_3 and k141_96_115). Rhea 15093, 15094; KEGG R00734; MetaNetX MNXR105000.
- 3-(4-Hydroxyphenyl)pyruvate + L-Glutamate => 2-Oxoglutarate + L-Tyrosine in the cytosol. Tyrosine transaminase  irreversible (EC 2.6.1.1, 2.6.1.5, 2.6.1.57, 2.6.1.9), encoded by k141_28_26 or k141_33_78. Rhea 15093, 15094; KEGG R00734; MetaNetX MNXR105000.
- Chorismate => Prephenate in the cytosol. Chorismate mutase (EC 5.4.99.5), encoded by k141_99_18 or k141_99_19 or k141_99_21. Rhea 13897, 13898; KEGG R01715; MetaNetX MNXR96708.
- NAD+ + Prephenate => 3-(4-Hydroxyphenyl)pyruvate + CO2 + NADH in the cytosol. Prephenate dehydrogenase (EC 1.3.1.12), encoded by k141_99_18. Rhea 13869, 13870; KEGG R01728; MetaNetX MNXR103121.
- H+ + Prephenate => CO2 + H2O + Phenylpyruvate in the cytosol. Prephenate dehydratase (EC 4.2.1.51, 4.2.1.91), encoded by k141_99_21. Rhea 21648, 21649; KEGG R01373; MetaNetX MNXR126086.

Subsystem: Tyrosine, Tryptophan, and Phenylalanine Metabolism